Metabolic pathways - Seonamhaeicola sp. S2-3 (part 5 of 6)
KEGG pathway seon01100
Organism: Seonamhaeicola sp. S2-3 (Prokaryotes > Bacteria > Bacteroidota > Seonamhaeicola)
Projected from a reference pathway through KEGG orthologs, so not all of it need apply to this organism.

## Further reactions
  Links beta-Carotene and Zeaxanthin. beta-Carotene + 4 Reduced ferredoxin + 2 H+ + 2 Oxygen <=> Zeaxanthin + 4 Oxidized ferredoxin + 2 H2O (R09747, EC 1.14.15.24). Catalysed by beta-carotene 3-hydroxylase: BWZ22_12350.
  CoA <=> Acyl-carrier protein. CoA + Apo-[acyl-carrier protein] <=> Adenosine 3',5'-bisphosphate + Acyl-carrier protein (R01625, EC 2.7.8.-). Catalysed by 4'-phosphopantetheinyl transferase: BWZ22_05235.
  Acyl-carrier protein <=> Pantetheine 4'-phosphate. Acyl-carrier protein + H2O <=> Pantetheine 4'-phosphate + Apo-[acyl-carrier protein] (R01623, EC 3.1.4.14). Catalysed by acyl carrier protein phosphodiesterase: BWZ22_13860.
  Hexadecanoyl-[acp] <=> Hexadecenoyl-[acyl-carrier protein]. Hexadecanoyl-[acp] + 2 Reduced ferredoxin + Oxygen + 2 H+ <=> Hexadecenoyl-[acyl-carrier protein] + 2 Oxidized ferredoxin + 2 H2O (R08161, EC 1.14.19.2). Catalysed by acyl-[acyl-carrier protein] desaturase: BWZ22_07480.
  Acetoacetyl-CoA <=> Acetoacetate. ATP + Acetoacetate + CoA <=> AMP + Diphosphate + Acetoacetyl-CoA (R01357, EC 6.2.1.16). Catalysed by acetoacetyl-CoA synthetase: BWZ22_07315.
  Acetoacetyl-CoA <=> (S)-3-Hydroxybutanoyl-CoA. (S)-3-Hydroxybutanoyl-CoA + NADP+ <=> Acetoacetyl-CoA + NADPH + H+ (R01976, EC 1.1.1.157). Catalysed by 3-hydroxybutyryl-CoA dehydrogenase: BWZ22_12155.
  Propanoyl-CoA <=> Propanoyl phosphate. Propanoyl-CoA + Orthophosphate <=> Propanoyl phosphate + CoA (R00921, EC 2.3.1.8). Catalysed by phosphate acetyltransferase: BWZ22_09495.
  Propanoyl-CoA <=> 2-Methylacetoacetyl-CoA. Propanoyl-CoA + Acetyl-CoA <=> CoA + 2-Methylacetoacetyl-CoA (R00927, EC 2.3.1.16). Catalysed by acetyl-CoA acyltransferase: BWZ22_10950.
  L-Glutamate <=> L-Glutamine. L-Glutamine + H2O <=> L-Glutamate + Ammonia (R00256, EC 3.5.1.2, 6.3.5.5). Catalysed by glutaminase: BWZ22_14155; carbamoyl-phosphate synthase large subunit: BWZ22_11165; carbamoyl-phosphate synthase small subunit: BWZ22_03450.
  2-Oxoglutaramate <=> 2-Oxoglutarate. 2-Oxoglutaramate + H2O <=> 2-Oxoglutarate + Ammonia (R00269, EC 3.5.1.3). Catalysed by omega-amidase: BWZ22_05015.
  L-Glutamate <=> D-Glutamate (R00260, EC 5.1.1.3). Catalysed by glutamate racemase: BWZ22_08515.
  2-Oxoglutarate <=> L-Glutamate. 2 L-Glutamate + NADP+ <=> L-Glutamine + 2-Oxoglutarate + NADPH + H+ (R00114, EC 1.4.1.13). Catalysed by glutamate synthase (NADPH) large chain: BWZ22_05795; glutamate synthase (NADPH) small chain: gltD.
  L-Glutamate <=> (S)-1-Pyrroline-5-carboxylate. (S)-1-Pyrroline-5-carboxylate + NAD+ + 2 H2O <=> L-Glutamate + NADH + H+ (R00707, EC 1.2.1.88). Catalysed by 1-pyrroline-5-carboxylate dehydrogenase: BWZ22_00020.
  2-Oxoglutarate <=> L-Glutamate. L-Glutamate + NAD+ + H2O <=> 2-Oxoglutarate + Ammonia + NADH + H+ (R00243, EC 1.4.1.3). Catalysed by glutamate dehydrogenase (NAD(P)+): BWZ22_11000.
  (4R)-4-Hydroxy-2-oxoglutarate <=> L-erythro-4-Hydroxyglutamate. L-erythro-4-Hydroxyglutamate + 2-Oxoglutarate <=> (4R)-4-Hydroxy-2-oxoglutarate + L-Glutamate (R05052, EC 2.6.1.1). Catalysed by aspartate aminotransferase: BWZ22_11945.
  L-erythro-4-Hydroxyglutamate <=> L-1-Pyrroline-3-hydroxy-5-carboxylate. L-1-Pyrroline-3-hydroxy-5-carboxylate + NAD+ + 2 H2O <=> L-erythro-4-Hydroxyglutamate + NADH + H+ (R04444, EC 1.2.1.88). Catalysed by 1-pyrroline-5-carboxylate dehydrogenase: BWZ22_00020.
  L-erythro-4-Hydroxyglutamate <=> L-1-Pyrroline-3-hydroxy-5-carboxylate. L-1-Pyrroline-3-hydroxy-5-carboxylate + NADP+ + 2 H2O <=> L-erythro-4-Hydroxyglutamate + NADPH + H+ (R04445, EC 1.2.1.88). Catalysed by 1-pyrroline-5-carboxylate dehydrogenase: BWZ22_00020.
  L-erythro-4-Hydroxyglutamate <=> L-4-Hydroxyglutamate semialdehyde. L-erythro-4-Hydroxyglutamate + NADH + H+ <=> L-4-Hydroxyglutamate semialdehyde + NAD+ + H2O (R05051, EC 1.2.1.88). Catalysed by 1-pyrroline-5-carboxylate dehydrogenase: BWZ22_00020.
  Glycolaldehyde <=> Glycolate. Glycolaldehyde + NAD+ + H2O <=> Glycolate + NADH + H+ (R01333, EC 1.2.1.21). Catalysed by lactaldehyde dehydrogenase / glycolaldehyde dehydrogenase: BWZ22_10580.
  Glycine <=> L-2-Amino-3-oxobutanoic acid. Acetyl-CoA + Glycine <=> CoA + L-2-Amino-3-oxobutanoic acid (R00371, EC 2.3.1.29). Catalysed by glycine C-acetyltransferase: BWZ22_14970.
  Glycine <=> L-Threonine. L-Threonine <=> Glycine + Acetaldehyde (R00751, EC 4.1.2.48). Catalysed by threonine aldolase: BWZ22_14990.
  L-Aspartate <=> D-Aspartate (R00491, EC 5.1.1.13). Catalysed by aspartate racemase: BWZ22_14320.
  Acetate <=> Acetyl adenylate. ATP + Acetate <=> Diphosphate + Acetyl adenylate (R00316, EC 6.2.1.1). Catalysed by acetyl-CoA synthetase: BWZ22_00975.
  Acetyl adenylate <=> Acetyl-CoA. Acetyl adenylate + CoA <=> AMP + Acetyl-CoA (R00236, EC 6.2.1.1). Catalysed by acetyl-CoA synthetase: BWZ22_00975.
  Acetaldehyde <=> Acetate. Acetaldehyde + NAD+ + H2O <=> Acetate + NADH + H+ (R00710, EC 1.2.1.3). Catalysed by aldehyde dehydrogenase (NAD+): BWZ22_15170.
  alpha-D-Ribose 1,2-cyclic phosphate 5-phosphate <=> D-Ribose 1,5-bisphosphate. alpha-D-Ribose 1,2-cyclic phosphate 5-phosphate + H2O <=> D-Ribose 1,5-bisphosphate (R10205, EC 3.1.4.55). Catalysed by phosphoribosyl 1,2-cyclic phosphate phosphodiesterase: BWZ22_14895.
  Methylglyoxal <=> Pyruvate. Methylglyoxal + NAD+ + H2O <=> Pyruvate + NADH + H+ (R00203, EC 1.2.1.22). Catalysed by lactaldehyde dehydrogenase / glycolaldehyde dehydrogenase: BWZ22_10580.
  Pyruvate <=> Acetyl-CoA. Acetyl-CoA + Formate <=> CoA + Pyruvate (R00212, EC 2.3.1.54). Catalysed by formate C-acetyltransferase: BWZ22_10970.
  L-Cysteate <=> 3-Sulfopyruvate. L-Cysteate + 2-Oxoglutarate <=> 3-Sulfopyruvate + L-Glutamate (R02433, EC 2.6.1.1). Catalysed by aspartate aminotransferase: BWZ22_11945.
  D-Alanine <=> D-Alanyl-D-alanine. ATP + 2 D-Alanine <=> ADP + Orthophosphate + D-Alanyl-D-alanine (R01150, EC 6.3.2.4). Catalysed by D-alanine-D-alanine ligase: BWZ22_01265.
  Pyruvate <=> Mercaptopyruvate. Mercaptopyruvate + Thioredoxin <=> Hydrogen sulfide + Pyruvate + Thioredoxin disulfide (R03105, EC 2.8.1.2). Catalysed by thiosulfate/3-mercaptopyruvate sulfurtransferase: BWZ22_15735.
  3-Sulfinylpyruvate <=> 3-Sulfino-L-alanine. 3-Sulfino-L-alanine + 2-Oxoglutarate <=> 3-Sulfinylpyruvate + L-Glutamate (R02619, EC 2.6.1.1). Catalysed by aspartate aminotransferase: BWZ22_11945.
  L-Cysteine + [Enzyme]-cysteine <=> [Enzyme]-S-sulfanylcysteine. [Enzyme]-cysteine + L-Cysteine <=> [Enzyme]-S-sulfanylcysteine + L-Alanine (R07460, EC 2.8.1.7). Catalysed by cysteine desulfurase: BWZ22_12495.
  Mercaptopyruvate <=> L-Cysteine. L-Cysteine + 2-Oxoglutarate <=> Mercaptopyruvate + Glutamate (R00896, EC 2.6.1.1). Catalysed by aspartate aminotransferase: BWZ22_11945.
  Methylglyoxal <=> Hydroxyacetone. Methylglyoxal + NADPH + H+ <=> Hydroxyacetone + NADP+ (R02528, EC 1.1.1.-). Catalysed by NADP-dependent alcohol dehydrogenase: BWZ22_14400.
  Oxaloacetate <=> Phosphoenolpyruvate. Diphosphate + Oxaloacetate <=> Orthophosphate + Phosphoenolpyruvate + CO2 (R00346, EC 4.1.1.38). Catalysed by phosphoenolpyruvate carboxykinase (diphosphate): BWZ22_04855.
  Phosphoenolpyruvate <=> Pyruvate. Nucleoside triphosphate + Pyruvate <=> NDP + Phosphoenolpyruvate (R02320, EC 2.7.1.40). Catalysed by pyruvate kinase: BWZ22_06345.
  Oxaloacetate <=> L-Aspartate. L-Aspartate + H2O + Oxygen <=> Oxaloacetate + Ammonia + Hydrogen peroxide (R00357, EC 1.4.3.16). Catalysed by L-aspartate oxidase: BWZ22_05740.
  Glyoxylate <=> Glycolate. Glycolate + NAD+ <=> Glyoxylate + NADH + H+ (R00717, EC 1.1.1.29). Catalysed by glycerate dehydrogenase: BWZ22_12340.
  2-Oxoglutarate <=> Succinyl-CoA. 2-Oxoglutarate + CoA + NAD+ <=> Succinyl-CoA + CO2 + NADH + H+ (R08549, EC 1.2.1.105). Catalysed by 2-oxoglutarate dehydrogenase E1 component: BWZ22_05515; dihydrolipoyl dehydrogenase: BWZ22_12190, BWZ22_12555; 2-oxoglutarate dehydrogenase E2 component (dihydrolipoamide succinyltransferase): BWZ22_01730, BWZ22_05510.
  D-Glutamate <=> D-Glutamine. D-Glutamine + H2O <=> D-Glutamate + Ammonia (R01579, EC 3.5.1.2). Catalysed by glutaminase: BWZ22_14155.
  2-Hydroxy-2,4-pentadienoate <=> 2-Hydroxy-6-oxonona-2,4-diene-1,9-dioate. 2-Hydroxy-2,4-pentadienoate + Succinate <=> 2-Hydroxy-6-oxonona-2,4-diene-1,9-dioate + H2O (R02603, EC 3.7.1.14). Catalysed by 2-hydroxy-6-oxonona-2,4-dienedioate hydrolase: BWZ22_02690.
  (S)-Methylmalonate semialdehyde <=> Methylmalonate. (S)-Methylmalonate semialdehyde + NAD+ + H2O <=> Methylmalonate + NADH + H+ (R03869, EC 1.2.1.3). Catalysed by aldehyde dehydrogenase (NAD+): BWZ22_15170.
  Phenylpyruvate <=> 2-Hydroxyphenylacetate. Phenylpyruvate + Oxygen <=> 2-Hydroxyphenylacetate + CO2 (R01372, EC 1.13.11.27). Catalysed by 4-hydroxyphenylpyruvate dioxygenase: BWZ22_07945.
  L-Phenylalanine <=> 2-Phenylacetamide. L-Phenylalanine + Oxygen <=> 2-Phenylacetamide + CO2 (R00698, EC 1.11.1.21). Catalysed by catalase-peroxidase: BWZ22_15225.
  L-Phenylalanine <=> L-Tyrosine. Tetrahydrobiopterin + L-Phenylalanine + Oxygen <=> Dihydrobiopterin + L-Tyrosine + H2O (R01795, EC 1.14.16.1). Catalysed by phenylalanine-4-hydroxylase: BWZ22_02840.
  Mandelonitrile <=> Prunasin. Prunasin + H2O <=> Mandelonitrile + D-Glucose (R02558, EC 3.2.1.21). Catalysed by beta-glucosidase: BWZ22_06250, BWZ22_06275, BWZ22_10250, BWZ22_10465.
  Prunasin <=> Amygdalin. Prunasin + D-Glucose <=> Amygdalin + H2O (R02985, EC 3.2.1.21). Catalysed by beta-glucosidase: BWZ22_06250, BWZ22_06275, BWZ22_10250, BWZ22_10465.
  Isoquercitrin <=> Rutin. Rutin + H2O <=> Isoquercitrin + beta-L-Rhamnose (R13063, EC 3.2.1.40). Catalysed by alpha-L-rhamnosidase: BWZ22_10315, BWZ22_10320, BWZ22_10420, BWZ22_10480, BWZ22_10485, BWZ22_11715, BWZ22_11735.
  Quercetin <=> Isoquercitrin. Isoquercitrin + H2O <=> Quercetin + beta-D-Glucose (R13065, EC 3.2.1.21). Catalysed by beta-glucosidase: BWZ22_06250, BWZ22_06275, BWZ22_10250, BWZ22_10465.
  4-Coumaryl alcohol <=> p-Hydroxyphenyl lignin (R04007, EC 1.11.1.21). Catalysed by catalase-peroxidase: BWZ22_15225.
  Coniferyl alcohol <=> Guaiacyl lignin (R02596, EC 1.11.1.21). Catalysed by catalase-peroxidase: BWZ22_15225.
  Sinapyl alcohol <=> Syringyl lignin (R03919, EC 1.11.1.21). Catalysed by catalase-peroxidase: BWZ22_15225.
  Itaconate <=> Itaconyl-CoA. ATP + Itaconate + CoA <=> ADP + Orthophosphate + Itaconyl-CoA (R02404, EC 6.2.1.5). Catalysed by succinyl-CoA synthetase alpha subunit: BWZ22_14580; succinyl-CoA synthetase beta subunit: BWZ22_01150.
  Glycerone phosphate <=> Methylglyoxal. Glycerone phosphate <=> Methylglyoxal + Orthophosphate (R01016, EC 4.2.3.3). Catalysed by methylglyoxal synthase: BWZ22_06080.
  GTP <=> Guanosine 3'-diphosphate 5'-triphosphate. ATP + GTP <=> AMP + Guanosine 3'-diphosphate 5'-triphosphate (R00429, EC 2.7.6.5). Catalysed by GTP diphosphokinase / guanosine-3',5'-bis(diphosphate) 3'-diphosphatase: BWZ22_12980.
  Guanosine 3'-diphosphate 5'-triphosphate <=> Guanosine 3',5'-bis(diphosphate). Guanosine 3'-diphosphate 5'-triphosphate + H2O <=> Guanosine 3',5'-bis(diphosphate) + Orthophosphate (R03409, EC 3.6.1.11, 3.6.1.40). Catalysed by exopolyphosphatase / guanosine-5'-triphosphate,3'-diphosphate pyrophosphatase: BWZ22_14055.
  Guanosine 3',5'-bis(diphosphate) <=> GDP. Guanosine 3',5'-bis(diphosphate) + H2O <=> GDP + Diphosphate (R00336, EC 3.1.7.2). Catalysed by GTP diphosphokinase / guanosine-3',5'-bis(diphosphate) 3'-diphosphatase: BWZ22_12980.
  GDP <=> GTP. GTP + Pyruvate <=> GDP + Phosphoenolpyruvate (R00430, EC 2.7.1.40). Catalysed by pyruvate kinase: BWZ22_06345.
  GTP <=> 3',5'-Cyclic GMP. GTP <=> 3',5'-Cyclic GMP + Diphosphate (R00434, EC 4.6.1.1). Catalysed by adenylate cyclase: BWZ22_11605.
  Xanthosine 5'-phosphate <=> Xanthosine. Xanthosine 5'-phosphate + H2O <=> Xanthosine + Orthophosphate (R02719, EC 3.1.3.5). Catalysed by 5'-nucleotidase: BWZ22_00070, BWZ22_09365; 5'/3'-nucleotidase: BWZ22_02710.
  Xanthosine <=> Xanthine. Xanthosine + Orthophosphate <=> Xanthine + alpha-D-Ribose 1-phosphate (R02297, EC 2.4.2.1). Catalysed by purine-nucleoside phosphorylase: BWZ22_09100; purine-nucleoside phosphorylase: BWZ22_13625.
  dGTP <=> dGMP. dGTP + H2O <=> dGMP + Diphosphate (R01855, EC 3.6.1.-). Catalysed by XTP/dITP diphosphohydrolase: BWZ22_12985.
  dGTP <=> Deoxyguanosine. dGTP + H2O <=> Deoxyguanosine + Triphosphate (R01856, EC 3.1.5.1). Catalysed by dGTPase: BWZ22_05630.
  Deoxyguanosine <=> dGMP. dGMP + H2O <=> Deoxyguanosine + Orthophosphate (R01968, EC 3.1.3.5). Catalysed by 5'-nucleotidase: BWZ22_00070, BWZ22_09365; 5'/3'-nucleotidase: BWZ22_02710.
  Deoxyguanosine <=> Guanine. Deoxyguanosine + Orthophosphate <=> Guanine + 2-Deoxy-D-ribose 1-phosphate (R01969, EC 2.4.2.1). Catalysed by purine-nucleoside phosphorylase: BWZ22_09100; purine-nucleoside phosphorylase: BWZ22_13625.
  Dihydrofolate <=> Folate. Dihydrofolate + NAD+ <=> Folate + NADH + H+ (R02235, EC 1.5.1.3). Catalysed by dihydrofolate reductase: BWZ22_08725.
  Folate <=> Tetrahydrofolate. Tetrahydrofolate + 2 NAD+ <=> Folate + 2 NADH + 2 H+ (R00937, EC 1.5.1.3). Catalysed by dihydrofolate reductase: BWZ22_08725.
  Tetrahydrofolate <=> 10-Formyltetrahydrofolate. 10-Formyltetrahydrofolate + H2O <=> Formate + Tetrahydrofolate (R00944, EC 3.5.1.10). Catalysed by formyltetrahydrofolate deformylase: BWZ22_02250.
  Folinic acid <=> 5,10-Methenyltetrahydrofolate. ATP + Folinic acid + H+ <=> ADP + Orthophosphate + 5,10-Methenyltetrahydrofolate (R02301, EC 6.3.3.2). Catalysed by 5-formyltetrahydrofolate cyclo-ligase: BWZ22_07910.
  Tetrahydrofolate <=> 10-Formyltetrahydrofolate. L-Methionyl-tRNA + 10-Formyltetrahydrofolate <=> Tetrahydrofolate + N-Formylmethionyl-tRNA (R03940, EC 2.1.2.9). Catalysed by methionyl-tRNA formyltransferase: BWZ22_16260.
  Tetrahydrofolate <=> 5,10-Methenyltetrahydrofolate. 5'-Phosphoribosylglycinamide + 5,10-Methenyltetrahydrofolate + H2O <=> 5'-Phosphoribosyl-N-formylglycinamide + Tetrahydrofolate (R04326, EC 2.1.2.2). Catalysed by phosphoribosylglycinamide formyltransferase 1: BWZ22_06370.
  Folate <=> Tetrahydrofolate. Tetrahydrofolate + 2 NADP+ <=> Folate + 2 NADPH + 2 H+ (R00940, EC 1.5.1.3). Catalysed by dihydrofolate reductase: BWZ22_08725.
  Dihydrofolate <=> Folate. Dihydrofolate + NADP+ <=> Folate + NADPH + H+ (R02236, EC 1.5.1.3). Catalysed by dihydrofolate reductase: BWZ22_08725.
  L-Methionine <=> Methanethiol. O-Acetyl-L-homoserine + Methanethiol <=> L-Methionine + Acetate (R00651, EC 2.5.1.49). Catalysed by O-acetylhomoserine (thiol)-lyase: BWZ22_09385.
  Thiosulfate <=> Sulfite. Thiosulfate + Cyanide ion <=> Sulfite + Thiocyanate (R01931, EC 2.8.1.1). Catalysed by thiosulfate/3-mercaptopyruvate sulfurtransferase: BWZ22_15735; thiosulfate sulfurtransferase: BWZ22_02855.
  Adenosine <=> Adenine. Adenosine + Orthophosphate <=> Adenine + alpha-D-Ribose 1-phosphate (R01561, EC 2.4.2.1). Catalysed by purine-nucleoside phosphorylase: BWZ22_09100; purine-nucleoside phosphorylase: BWZ22_13625.
  ATP <=> 3',5'-Cyclic AMP. ATP <=> 3',5'-Cyclic AMP + Diphosphate (R00089, EC 4.6.1.1). Catalysed by adenylate cyclase: BWZ22_11605.
  dATP <=> dADP. dATP + Pyruvate <=> dADP + Phosphoenolpyruvate (R01138, EC 2.7.1.40). Catalysed by pyruvate kinase: BWZ22_06345.
  dADP <=> dAMP. ATP + dAMP <=> ADP + dADP (R01547, EC 2.7.4.3). Catalysed by adenylate kinase: BWZ22_03715.
  dAMP <=> Deoxyadenosine. dAMP + H2O <=> Deoxyadenosine + Orthophosphate (R02088, EC 3.1.3.5). Catalysed by 5'-nucleotidase: BWZ22_00070, BWZ22_09365; 5'/3'-nucleotidase: BWZ22_02710.
  Deoxyadenosine <=> Adenine. Deoxyadenosine + Orthophosphate <=> Adenine + 2-Deoxy-D-ribose 1-phosphate (R02557, EC 2.4.2.1). Catalysed by purine-nucleoside phosphorylase: BWZ22_09100; purine-nucleoside phosphorylase: BWZ22_13625.
  dAMP <=> Deoxyadenosine. ATP + Deoxyadenosine <=> ADP + dAMP (R02089, EC 2.7.1.76). Catalysed by deoxyadenosine/deoxycytidine kinase: BWZ22_08865.
  L-Methionine <=> Methanethiol. L-Methionine + H2O <=> Methanethiol + Ammonia + 2-Oxobutanoate (R00654, EC 4.4.1.11). Catalysed by methionine-gamma-lyase: BWZ22_15195.
  L-Methionine <=> L-Methionine S-oxide. L-Methionine + Thioredoxin disulfide + H2O <=> L-Methionine S-oxide + Thioredoxin (R02025, EC 1.8.4.14). Catalysed by L-methionine (R)-S-oxide reductase: BWZ22_03265.
  Cob(I)yrinate a,c diamide <=> Adenosyl cobyrinate a,c diamide. Cob(I)yrinate a,c diamide + ATP <=> Adenosyl cobyrinate a,c diamide + Triphosphate (R05220, EC 2.5.1.17). Catalysed by cob(I)alamin adenosyltransferase: BWZ22_01635.
  Hypoxanthine <=> Adenine. Adenine + H2O <=> Hypoxanthine + Ammonia (R01244, EC 3.5.4.2). Catalysed by adenine deaminase: BWZ22_16055.
  Hypoxanthine <=> Deoxyinosine. Deoxyinosine + Orthophosphate <=> Hypoxanthine + 2-Deoxy-D-ribose 1-phosphate (R02748, EC 2.4.2.1). Catalysed by purine-nucleoside phosphorylase: BWZ22_09100; purine-nucleoside phosphorylase: BWZ22_13625.
  IMP <=> GMP. IMP + Ammonia + NADP+ <=> GMP + NADPH + H+ (R01134, EC 1.7.1.7). Catalysed by GMP reductase: BWZ22_15815.
  Dimethylallyl diphosphate <=> tRNA containing 6-isopentenyladenosine. Dimethylallyl diphosphate + tRNA adenine <=> Diphosphate + tRNA containing 6-isopentenyladenosine (R01122, EC 2.5.1.75). Catalysed by tRNA dimethylallyltransferase: BWZ22_12135.
  3-Methyl-2-oxobutanoic acid <=> [Dihydrolipoyllysine-residue (2-methylpropanoyl)transferase] S-(2-methylpropanoyl)dihydrolipoyllysine. 3-Methyl-2-oxobutanoic acid + Enzyme N6-(lipoyl)lysine <=> [Dihydrolipoyllysine-residue (2-methylpropanoyl)transferase] S-(2-methylpropanoyl)dihydrolipoyllysine + CO2 (R01701, EC 1.2.4.4). Catalysed by 2-oxoisovalerate dehydrogenase E1 component: BWZ22_14230.
  2-Oxobutanoate <=> Propanoyl-CoA. 2-Oxobutanoate + CoA <=> Propanoyl-CoA + Formate (R06987, EC 2.3.1.54). Catalysed by formate C-acetyltransferase: BWZ22_10970.
  2-Oxobutanoate <=> 2-(alpha-Hydroxypropyl)thiamine diphosphate. 2-Oxobutanoate + Thiamin diphosphate <=> 2-(alpha-Hydroxypropyl)thiamine diphosphate + CO2 (R10996, EC 1.2.4.4). Catalysed by 2-oxoisovalerate dehydrogenase E1 component: BWZ22_14230.
  2-(alpha-Hydroxypropyl)thiamine diphosphate <=> Enzyme N6-(S-propyldihydrolipoyl)lysine. 2-(alpha-Hydroxypropyl)thiamine diphosphate + Enzyme N6-(lipoyl)lysine <=> Enzyme N6-(S-propyldihydrolipoyl)lysine + Thiamin diphosphate (R10997, EC 1.2.4.4). Catalysed by 2-oxoisovalerate dehydrogenase E1 component: BWZ22_14230.
  (S)-3-Methyl-2-oxopentanoic acid <=> [Dihydrolipoyllysine-residue (2-methylpropanoyl)transferase] S-(2-methylbutanoyl)dihydrolipoyllysine. (S)-3-Methyl-2-oxopentanoic acid + Enzyme N6-(lipoyl)lysine <=> [Dihydrolipoyllysine-residue (2-methylpropanoyl)transferase] S-(2-methylbutanoyl)dihydrolipoyllysine + CO2 (R04225, EC 1.2.4.4). Catalysed by 2-oxoisovalerate dehydrogenase E1 component: BWZ22_14230.
  alpha-D-Glucose <=> D-Fructose (R00878, EC 5.3.1.5). Catalysed by xylose isomerase: BWZ22_06050.
  D-Fructose <=> D-Fructose 6-phosphate. ATP + D-Fructose <=> ADP + D-Fructose 6-phosphate (R00760, EC 2.7.1.4). Catalysed by fructokinase: BWZ22_00645, BWZ22_10930.
  D-Fructose 1-phosphate <=> Glycerone phosphate. D-Fructose 1-phosphate <=> Glycerone phosphate + D-Glyceraldehyde (R02568, EC 4.1.2.13). Catalysed by fructose-bisphosphate aldolase, class II: BWZ22_11905.
  alpha-D-Glucose <=> beta-D-Glucose (R01602, EC 5.1.3.3). Catalysed by aldose 1-epimerase: BWZ22_02600.
  CMP <=> Cytidine. CMP + H2O <=> Cytidine + Orthophosphate (R00511, EC 3.1.3.5). Catalysed by 5'-nucleotidase: BWZ22_00070, BWZ22_09365; 5'/3'-nucleotidase: BWZ22_02710.
  Cytidine <=> Uridine. Cytidine + H2O <=> Uridine + Ammonia (R01878, EC 3.5.4.5). Catalysed by cytidine deaminase: BWZ22_04495.
  CMP <=> Cytidine. ATP + Cytidine <=> ADP + CMP (R00513, EC 2.7.1.48). Catalysed by uridine kinase: BWZ22_04245.
  CMP <=> Cytidine. UTP + Cytidine <=> UDP + CMP (R00516). Catalysed by uridine kinase: BWZ22_04245.
  CMP <=> Cytidine. GTP + Cytidine <=> GDP + CMP (R00517, EC 2.7.1.48). Catalysed by uridine kinase: BWZ22_04245.
  CMP <=> Cytidine. dATP + Cytidine <=> dADP + CMP (R01548). Catalysed by uridine kinase: BWZ22_04245.
  CMP <=> Cytidine. dGTP + Cytidine <=> dGDP + CMP (R02091). Catalysed by uridine kinase: BWZ22_04245.
  CMP <=> Cytidine. dCTP + Cytidine <=> dCDP + CMP (R02371). Catalysed by uridine kinase: BWZ22_04245.
  CMP <=> Cytidine. dUTP + Cytidine <=> dUDP + CMP (R02372). Catalysed by uridine kinase: BWZ22_04245.
  CDP <=> CMP. ATP + CMP <=> ADP + CDP (R00512, EC 2.7.4.25). Catalysed by CMP/dCMP kinase: BWZ22_13890.
  dUMP <=> dCMP. dCMP + H2O <=> dUMP + Ammonia (R01663, EC 3.5.4.12). Catalysed by dCMP deaminase: BWZ22_05700.
  L-Serine <=> Dehydroalanine. L-Serine <=> Dehydroalanine + H2O (R00590, EC 4.3.1.17). Catalysed by L-serine dehydratase: BWZ22_15125.
  L-Serine <=> L-Cysteine. L-Serine + Hydrogen sulfide <=> L-Cysteine + H2O (R00891, EC 4.2.1.22). Catalysed by cystathionine beta-synthase: BWZ22_14975.
  L-Serine <=> 5,10-Methylenetetrahydromethanopterin. L-Serine + 5,6,7,8-Tetrahydromethanopterin <=> 5,10-Methylenetetrahydromethanopterin + Glycine + H2O (R09099, EC 2.1.2.1). Catalysed by glycine hydroxymethyltransferase: glyA.
  Chitobiose <=> N-Acetyl-D-glucosamine. Chitobiose + H2O <=> 2 N-Acetyl-D-glucosamine (R00022, EC 3.2.1.52). Catalysed by beta-N-acetylhexosaminidase: BWZ22_15765.
  Uroporphyrinogen I <=> Coproporphyrinogen I. Uroporphyrinogen I <=> Coproporphyrinogen I + 4 CO2 (R04972, EC 4.1.1.37). Catalysed by uroporphyrinogen decarboxylase: BWZ22_07375.
  Heme <=> Heme O. Heme + H2O + trans,trans-Farnesyl diphosphate <=> Heme O + Diphosphate (R07411, EC 2.5.1.141). Catalysed by heme o synthase: BWZ22_08395.
  Heme O <=> Heme A. Heme O + H2O + 2 Acceptor <=> Heme A + 2 Reduced acceptor (R07412, EC 1.17.99.9). Catalysed by heme a synthase: BWZ22_12250.
  Hydroxyproline <=> L-1-Pyrroline-3-hydroxy-5-carboxylate. Hydroxyproline + NAD+ <=> L-1-Pyrroline-3-hydroxy-5-carboxylate + NADH + H+ (R03291, EC 1.5.1.2). Catalysed by pyrroline-5-carboxylate reductase: BWZ22_08990, BWZ22_12925.
  Hydroxyproline <=> L-1-Pyrroline-3-hydroxy-5-carboxylate. Hydroxyproline + NADP+ <=> L-1-Pyrroline-3-hydroxy-5-carboxylate + NADPH + H+ (R03293, EC 1.5.1.2). Catalysed by pyrroline-5-carboxylate reductase: BWZ22_08990, BWZ22_12925.
  alpha-D-Ribose 1-phosphate <=> D-Ribose 5-phosphate (R01057, EC 5.4.2.2). Catalysed by phosphoglucomutase: BWZ22_11085.
  UMP <=> Uridine. UMP + H2O <=> Uridine + Orthophosphate (R00963, EC 3.1.3.5). Catalysed by 5'-nucleotidase: BWZ22_00070, BWZ22_09365; 5'/3'-nucleotidase: BWZ22_02710.
  UMP <=> Uracil. UMP + Diphosphate <=> Uracil + 5-Phospho-alpha-D-ribose 1-diphosphate (R00966, EC 2.4.2.9). Catalysed by uracil phosphoribosyltransferase: BWZ22_07055; pyrimidine operon attenuation protein / uracil phosphoribosyltransferase: BWZ22_00740, BWZ22_13930.
  UMP <=> Uridine. UTP + Uridine <=> UDP + UMP (R00967). Catalysed by uridine kinase: BWZ22_04245.
  UMP <=> Uridine. GTP + Uridine <=> GDP + UMP (R00968, EC 2.7.1.48). Catalysed by uridine kinase: BWZ22_04245.
  UMP <=> Uridine. ITP + Uridine <=> IDP + UMP (R00970). Catalysed by uridine kinase: BWZ22_04245.
  UMP <=> Uridine. dGTP + Uridine <=> dGDP + UMP (R01880). Catalysed by uridine kinase: BWZ22_04245.
  UMP <=> Uridine. dTTP + Uridine <=> dTDP + UMP (R02097). Catalysed by uridine kinase: BWZ22_04245.
  UMP <=> Uridine. dCTP + Uridine <=> dCDP + UMP (R02327). Catalysed by uridine kinase: BWZ22_04245.
  UMP <=> Uridine. dUTP + Uridine <=> dUDP + UMP (R02332). Catalysed by uridine kinase: BWZ22_04245.
  Thiamin diphosphate <=> Thiamin monophosphate. Thiamin diphosphate + H2O <=> Thiamin monophosphate + Orthophosphate (R00615, EC 3.6.1.-). Catalysed by ribosome biogenesis GTPase / thiamine phosphate phosphatase: BWZ22_09530.
  Thiamin diphosphate <=> Thiamin triphosphate. Thiamin diphosphate + ADP <=> Thiamin triphosphate + AMP (R11319, EC 2.7.4.3). Catalysed by adenylate kinase: BWZ22_03715.
  Menaquinone <=> Menaquinol. Menaquinone + H+ + NADH <=> Menaquinol + NAD+ (R02964, EC 1.6.5.2). Catalysed by NAD(P)H dehydrogenase (quinone): BWZ22_14325.
  2-Polyprenyl-6-methoxy-1,4-benzoquinone <=> 2-Polyprenyl-3-methyl-6-methoxy-1,4-benzoquinone. 2-Polyprenyl-6-methoxy-1,4-benzoquinone + S-Adenosyl-L-methionine <=> 2-Polyprenyl-3-methyl-6-methoxy-1,4-benzoquinone + S-Adenosyl-L-homocysteine (R08774). Catalysed by demethylmenaquinone methyltransferase / 2-methoxy-6-polyprenyl-1,4-benzoquinol methylase: BWZ22_11925.
  Links Ubiquinol and Ubiquinone. 2 Ubiquinol + Oxygen + 4 H+ <=> 2 Ubiquinone + 2 H2O + 4 H+ (R11325, EC 7.1.1.7). Catalysed by cytochrome bd ubiquinol oxidase subunit I: BWZ22_03025; cytochrome bd ubiquinol oxidase subunit II: BWZ22_03030.
  meso-2,6-Diaminoheptanedioate <=> UDP-N-acetylmuramoyl-L-alanyl-gamma-D-glutamyl-meso-2,6-diaminopimelate. ATP + UDP-N-acetylmuramoyl-L-alanyl-D-glutamate + meso-2,6-Diaminoheptanedioate <=> ADP + Orthophosphate + UDP-N-acetylmuramoyl-L-alanyl-gamma-D-glutamyl-meso-2,6-diaminopimelate (R02788, EC 6.3.2.13). Catalysed by UDP-N-acetylmuramoyl-L-alanyl-D-glutamate--2,6-diaminopimelate ligase: BWZ22_02665.
  UDP-N-acetylmuramoyl-L-alanyl-gamma-D-glutamyl-meso-2,6-diaminopimelate <=> UDP-N-acetylmuramoyl-L-alanyl-D-glutamyl-6-carboxy-L-lysyl-D-alanyl-D-alanine. ATP + UDP-N-acetylmuramoyl-L-alanyl-gamma-D-glutamyl-meso-2,6-diaminopimelate + D-Alanyl-D-alanine <=> ADP + Orthophosphate + UDP-N-acetylmuramoyl-L-alanyl-D-glutamyl-6-carboxy-L-lysyl-D-alanyl-D-alanine (R04617, EC 6.3.2.10). Catalysed by UDP-N-acetylmuramoyl-tripeptide--D-alanyl-D-alanine ligase: BWZ22_04515.
  UDP-N-acetylmuramoyl-L-alanyl-D-glutamyl-6-carboxy-L-lysyl-D-alanyl-D-alanine <=> Undecaprenyl-diphospho-N-acetylmuramoyl-L-alanyl-D-glutamyl-meso-2,6-diaminopimeloyl-D-alanyl-D-alanine. UDP-N-acetylmuramoyl-L-alanyl-D-glutamyl-6-carboxy-L-lysyl-D-alanyl-D-alanine + di-trans,poly-cis-Undecaprenyl phosphate <=> UMP + Undecaprenyl-diphospho-N-acetylmuramoyl-L-alanyl-D-glutamyl-meso-2,6-diaminopimeloyl-D-alanyl-D-alanine (R05630, EC 2.7.8.13). Catalysed by phospho-N-acetylmuramoyl-pentapeptide-transferase: BWZ22_02660.
  Undecaprenyl-diphospho-N-acetylmuramoyl-L-alanyl-D-glutamyl-meso-2,6-diaminopimeloyl-D-alanyl-D-alanine <=> Undecaprenyl-diphospho-N-acetylmuramoyl-(N-acetylglucosamine)-L-alanyl-D-glutamyl-meso-2,6-diaminopimeloyl-D-alanyl-D-alanine. Undecaprenyl-diphospho-N-acetylmuramoyl-L-alanyl-D-glutamyl-meso-2,6-diaminopimeloyl-D-alanyl-D-alanine + UDP-N-acetyl-alpha-D-glucosamine <=> Undecaprenyl-diphospho-N-acetylmuramoyl-(N-acetylglucosamine)-L-alanyl-D-glutamyl-meso-2,6-diaminopimeloyl-D-alanyl-D-alanine + UDP (R05032, EC 2.4.1.227). Catalysed by UDP-N-acetylglucosamine--N-acetylmuramyl-(pentapeptide) pyrophosphoryl-undecaprenol N-acetylglucosamine transferase: BWZ22_02645.
  Sucrose <=> D-Glucose + D-Fructose. Sucrose + H2O <=> D-Fructose + D-Glucose (R00801, EC 3.2.1.20). Catalysed by alpha-glucosidase: BWZ22_06695.
  Cellobiose <=> D-Glucose. Cellobiose + H2O <=> 2 D-Glucose (R00306, EC 3.2.1.21). Catalysed by beta-glucosidase: BWZ22_06250, BWZ22_06275, BWZ22_10250, BWZ22_10465.
  Cellulose <=> Cellodextrin. Cellulose + H2O <=> Cellulose + Cellodextrin (R11307, EC 3.2.1.4). Catalysed by endoglucanase: BWZ22_15220.
  Cellodextrin <=> Cellobiose. Cellodextrin + (n-2) H2O <=> (n-2) D-Glucose + Cellobiose (R02887, EC 3.2.1.21). Catalysed by beta-glucosidase: BWZ22_06250, BWZ22_06275, BWZ22_10250, BWZ22_10465.
  Cellodextrin <=> Cellobiose (R11308, EC 3.2.1.4). Catalysed by endoglucanase: BWZ22_15220.
  beta-D-Glucoside <=> D-Glucose. beta-D-Glucoside + H2O <=> D-Glucose + ROH (R03527, EC 3.2.1.21). Catalysed by beta-glucosidase: BWZ22_06250, BWZ22_06275, BWZ22_10250, BWZ22_10465.
  D-Glucuronolactone <=> D-Glucarate. D-Glucuronolactone + NAD+ + 2 H2O <=> D-Glucarate + NADH + H+ (R02957, EC 1.2.1.3). Catalysed by aldehyde dehydrogenase (NAD+): BWZ22_15170.
  3-Dehydro-L-gulonate <=> (4R,5S)-4,5,6-Trihydroxy-2,3-dioxohexanoate. 3-Dehydro-L-gulonate + NAD+ <=> (4R,5S)-4,5,6-Trihydroxy-2,3-dioxohexanoate + NADH + H+ (R02637, EC 1.1.1.130). Catalysed by 3-dehydro-L-gulonate 2-dehydrogenase: BWZ22_15620.
  3-Dehydro-L-gulonate <=> (4R,5S)-4,5,6-Trihydroxy-2,3-dioxohexanoate. 3-Dehydro-L-gulonate + NADP+ <=> (4R,5S)-4,5,6-Trihydroxy-2,3-dioxohexanoate + NADPH + H+ (R02639, EC 1.1.1.130). Catalysed by 3-dehydro-L-gulonate 2-dehydrogenase: BWZ22_15620.
  L-Arabinose <=> L-Ribulose (R01761, EC 5.3.1.4). Catalysed by L-arabinose isomerase: BWZ22_10330.
  O-Succinyl-L-homoserine <=> L-Homocysteine. O-Succinyl-L-homoserine + Hydrogen sulfide <=> L-Homocysteine + Succinate (R01288, EC 2.5.1.-). Catalysed by O-succinylhomoserine sulfhydrylase: BWZ22_09395.
  Indole-3-acetaldehyde <=> Indole-3-acetate. Indole-3-acetaldehyde + NAD+ + H2O <=> Indole-3-acetate + NADH + H+ (R02678, EC 1.2.1.3). Catalysed by aldehyde dehydrogenase (NAD+): BWZ22_15170.
  L-Formylkynurenine <=> Formylanthranilate. L-Formylkynurenine + H2O <=> Formylanthranilate + L-Alanine (R03936, EC 3.7.1.3). Catalysed by kynureninase: BWZ22_12865.
  Formylanthranilate <=> Anthranilate. Formylanthranilate + H2O <=> Formate + Anthranilate (R00988, EC 3.5.1.9). Catalysed by arylformamidase: BWZ22_04680.
  Anthranilate <=> L-Kynurenine. L-Kynurenine + H2O <=> Anthranilate + L-Alanine (R00987, EC 3.7.1.3). Catalysed by kynureninase: BWZ22_12865.
  3-Hydroxyanthranilate <=> Cinnavalininate. 2 3-Hydroxyanthranilate + 4 Oxygen <=> Cinnavalininate + 2 Superoxide + 2 Hydrogen peroxide + 2 H+ (R02670, EC 1.11.1.21). Catalysed by catalase-peroxidase: BWZ22_15225.
  Nicotinate D-ribonucleotide <=> Nicotinate D-ribonucleoside. Nicotinate D-ribonucleotide + H2O <=> Nicotinate D-ribonucleoside + Orthophosphate (R03346, EC 3.1.3.5). Catalysed by 5'-nucleotidase: BWZ22_00070, BWZ22_09365; 5'/3'-nucleotidase: BWZ22_02710.
  Nicotinate D-ribonucleoside <=> Nicotinate. Nicotinate D-ribonucleoside + Orthophosphate <=> Nicotinate + alpha-D-Ribose 1-phosphate + H+ (R02295, EC 2.4.2.1). Catalysed by purine-nucleoside phosphorylase: BWZ22_09100; purine-nucleoside phosphorylase: BWZ22_13625.
  NAD+ <=> NADP+. ATP + NAD+ <=> ADP + NADP+ (R00104, EC 2.7.1.23). Catalysed by NAD+ kinase: BWZ22_08545.
